D-Alanine metabolism in Sphingobacterium sp. (strain 21)
Subsystem of Path2Models BMID000000141825, a genome-scale metabolic model of Sphingobacterium sp. (strain 21). It holds 2 reactions and 5 genes.
The model assigns no subsystems; reactions are grouped by the KEGG pathway of their KEGG reaction, so a group may be only a fragment of its pathway. Arrows are two-way because the pipeline did not curate directions.

1. D-alanine:D-alanine ligase (ADP-forming) (MNXR614_i), EC 6.3.2.4
   H(+) + D-alanyl-D-alanine + ADP + phosphate ⇌ 2 D-alanine zwitterion + ATP  (intracellular)
   Genes: Sph21_3074 or MetaCyc_GH04_3115_MONOMER

2. alanine racemase (MNXR626_i), EC 5.1.1.1
   D-alanine zwitterion ⇌ L-alanine zwitterion  (intracellular)
   Genes: Sph21_4678 or MetaCyc_GH04_2914_MONOMER or MetaCyc_GH04_4735_MONOMER